One subsystem of Prokaryote_Universal (emmamglass/reconstructor), a genome-scale metabolic model of an organism or community that the file does not name: 3 reactions.
The model file names no subsystems; reactions are grouped by the subsystem or pathway that their identifiers have in BiGG, VMH, KEGG or MetaCyc, so a group may be only a fragment of its pathway.

1. 3Php Transaminase, EC 2.6.1.52
   L-Glutamate + 2-Oxo-3-hydroxy-4-phosphobutanoate <=> 2-Oxoglutarate + 4-(Phosphonooxy)-L-threonine  (cytosol)

2. 3-O-phospho-L-serine:2-oxoglutarate aminotransferase, EC 2.6.1.52
   L-Glutamate + 2-Oxo-3-hydroxy-4-phosphobutanoate <=> 2-Oxoglutarate + 4-(Phosphonooxy)-L-threonine  (cytosol)

3. RXN-13179, EC 1.1.1.262
   NAD + 4-(Phosphonooxy)-L-threonine => NADH + CO2 + 3-Amino-2-oxopropyl phosphate  (cytosol)

Subsystem: superpathway of pyridoxal 5'-phosphate biosynthesis and salvage